1150773.3 (emmamglass/PATHGENN): D-Alanine metabolism
Organism: Streptococcus pyogenes JRS4
3 reactions and 4 genes.
The model file names no subsystems; reactions are grouped by the subsystem or pathway that their identifiers have in BiGG, VMH, KEGG or MetaCyc, so a group may be only a fragment of its pathway.
Gene identifiers with a prefix, such as spm:spyM18_1871, appear to be sequence matches in KEGG and can belong to other species.

1. ALAR, EC 5.1.1.1
   L-Alanine <=> D-Alanine  (cytosol)
   Genes: spm:spyM18_1871

2. D-Alanine:poly(ribitol phosphate) ligase (AMP-forming), EC 6.1.1.13
   D-Alanine + (Ribitol phosphate)n + ATP <=> O-D-Alanyl-poly(ribitol phosphate) + PPi + AMP + H+  (cytosol)
   Genes: spy:SPy_1310 or spy:SPy_1312

3. ALAALAr, EC 6.3.2.4
   ATP + 2 D-Alanine => ADP + Phosphate + H+ + Ala-Ala  (cytosol)
   Genes: spa:M6_Spy1185

Genes: spy:SPy_1310, spy:SPy_1312, spa:M6_Spy1185, spm:spyM18_1871